O-glycan degradation in Salmonella enterica subsp enterica serovar Agona str 15 H 03
Subsystem of AGORA2 Salmonella enterica subsp enterica serovar Agona str 15 H 03, a genome-scale metabolic model of Salmonella enterica subsp enterica serovar Agona str 15 H 03, version 2.01. It holds 5 reactions and 4 genes.

reaction | equation | compartment | EC | gene rule | PMID
GD1b synthase | CMP-N-acetyl-beta-neuraminate(2-) + ganglioside GM1 <=> CMP + GD1b + proton | cytosol | - | SA15_RS10055 or WP_000348074.1 | -
GD2 synthase | N-Acetyl-D-galactosaminyl-1,4-beta-N-acetylneuraminyl-2,3-alpha-D- galactosyl-1,4-beta-D-glucosylceramide + CMP-N-acetyl-beta-neuraminate(2-) <=> CMP + GD2 + proton | cytosol | - | WP_000348074.1 or SA15_RS10055 | -
GQ1 synthase | CMP-N-acetyl-beta-neuraminate(2-) + GT1a <=> CMP + GQ1 + proton | cytosol | - | SA15_RS10055 or WP_000348074.1 | -
GT1b synthase | CMP-N-acetyl-beta-neuraminate(2-) + N-acetylneuraminosyl-D-galactosyl-N-acetyl-D-galactosaminyl-(N-acetylneuraminosyl)-D-galactosyl-D-glucosylceramide dianion <=> CMP + GT1b + proton | cytosol | - | WP_000348074.1 or SA15_RS10055 | -
Sialidase, Cytosol (Neu2) | GT1b + Water => N-acetylneuraminate + GD1b | cytosol | - | WP_000871527.1 or SA15_RS22590 | -